Biosynthesis of secondary metabolites - Virgibacillus sp. 6R (part 2 of 2)
KEGG pathway vig01110
Organism: Virgibacillus sp. 6R (Prokaryotes > Bacteria > Bacilli > Virgibacillus)
The steps and any description are KEGG's general ones. This genome's genes are matched to them by orthology.

Further reactions
* Pyruvate <=> Phosphoenolpyruvate. ATP + Pyruvate <=> ADP + Phosphoenolpyruvate (R00200, EC 2.7.1.40). Catalysed by pyruvate kinase: BKP57_02530.
* Pyruvate <=> Acetyl-CoA. Pyruvate + CoA + NAD+ <=> Acetyl-CoA + CO2 + NADH + H+ (R00209, EC 1.2.1.104). Catalysed by pyruvate dehydrogenase E1 component subunit alpha: BKP57_19185; pyruvate dehydrogenase E1 component subunit beta: BKP57_19190; dihydrolipoyl dehydrogenase: BKP57_00600, BKP57_13075, BKP57_19200; pyruvate dehydrogenase E2 component (dihydrolipoyllysine-residue acetyltransferase): BKP57_18260, BKP57_19195.
* Pyruvate <=> Acetyl-CoA. 2 Reduced ferredoxin + Acetyl-CoA + CO2 + 2 H+ <=> 2 Oxidized ferredoxin + Pyruvate + CoA (R01196, EC 1.2.7.1). Catalysed by pyruvate-ferredoxin/flavodoxin oxidoreductase: BKP57_14190.
* L-Tyrosine <=> 3-(4-Hydroxyphenyl)pyruvate. L-Tyrosine + 2-Oxoglutarate <=> 3-(4-Hydroxyphenyl)pyruvate + L-Glutamate (R00734, EC 2.6.1.1, 2.6.1.9). Catalysed by aspartate aminotransferase: BKP57_00055; histidinol-phosphate aminotransferase: BKP57_00165, BKP57_14445.
* L-Tyrosine <=> 3-(4-Hydroxyphenyl)pyruvate. L-Tyrosine + H2O + NAD+ <=> 3-(4-Hydroxyphenyl)pyruvate + Ammonia + NADH + H+ (R09830, EC 1.4.1.20). Catalysed by phenylalanine dehydrogenase: BKP57_13055.
* Dimethylallyl diphosphate <=> tRNA containing 6-isopentenyladenosine. Dimethylallyl diphosphate + tRNA adenine <=> Diphosphate + tRNA containing 6-isopentenyladenosine (R01122, EC 2.5.1.75). Catalysed by tRNA dimethylallyltransferase: BKP57_20320.
* Menaquinone <=> Menaquinol. Menaquinone + H+ + NADH <=> Menaquinol + NAD+ (R02964, EC 1.6.5.2). Catalysed by NAD(P)H dehydrogenase (quinone): BKP57_09030; NAD(P)H dehydrogenase (quinone): BKP57_15580.
* Phylloquinol <=> Phylloquinone. Phylloquinone + NADH + H+ <=> Phylloquinol + NAD+ (R03816, EC 1.6.5.2). Catalysed by NAD(P)H dehydrogenase (quinone): BKP57_09030; NAD(P)H dehydrogenase (quinone): BKP57_15580.
* Diacetyl <=> (S)-Acetoin. Diacetyl + NADH + H+ <=> (S)-Acetoin + NAD+ (R09078, EC 1.1.1.304). Catalysed by meso-butanediol dehydrogenase / (S,S)-butanediol dehydrogenase / diacetyl reductase: BKP57_12565.
* L-Valine <=> 3-Methyl-2-oxobutanoic acid. L-Valine + H2O + NAD+ <=> 3-Methyl-2-oxobutanoic acid + Ammonia + NADH + H+ (R01434, EC 1.4.1.9). Catalysed by leucine dehydrogenase: BKP57_00610.
* L-Isoleucine <=> (S)-3-Methyl-2-oxopentanoic acid. L-Isoleucine + NAD+ + H2O <=> (S)-3-Methyl-2-oxopentanoic acid + Ammonia + NADH + H+ (R02196, EC 1.4.1.9). Catalysed by leucine dehydrogenase: BKP57_00610.
* 2-Oxoglutarate <=> Succinyl-CoA. 2-Oxoglutarate + CoA + NAD+ <=> Succinyl-CoA + CO2 + NADH + H+ (R08549, EC 1.2.1.105). Catalysed by 2-oxoglutarate dehydrogenase E1 component: BKP57_04210; dihydrolipoyl dehydrogenase: BKP57_00600, BKP57_13075, BKP57_19200; 2-oxoglutarate dehydrogenase E2 component (dihydrolipoamide succinyltransferase): BKP57_04205.
* L-Glutamate <=> L-Glutamyl 5-phosphate. ATP + L-Glutamate <=> ADP + L-Glutamyl 5-phosphate (R00239, EC 2.7.2.11). Catalysed by glutamate 5-kinase: BKP57_04625.
* L-Glutamate + L-Aspartate 4-semialdehyde <=> 2-Oxoglutarate + L-2,4-Diaminobutanoate (R06977, EC 2.6.1.76). Catalysed by diaminobutyrate-2-oxoglutarate transaminase: BKP57_18540.
* Uroporphyrinogen I <=> Coproporphyrinogen I. Uroporphyrinogen I <=> Coproporphyrinogen I + 4 CO2 (R04972, EC 4.1.1.37). Catalysed by uroporphyrinogen decarboxylase: BKP57_03815.
* Coproporphyrinogen III <=> Coproporphyrin III. Coproporphyrinogen III + 3 Oxygen <=> Coproporphyrin III + 3 Hydrogen peroxide (R04178, EC 1.3.3.15). Catalysed by protoporphyrinogen/coproporphyrinogen III oxidase: BKP57_03805.
* Heme <=> Heme O. Heme + H2O + trans,trans-Farnesyl diphosphate <=> Heme O + Diphosphate (R07411, EC 2.5.1.141). Catalysed by heme o synthase: BKP57_12870, BKP57_19285.
* Heme <=> 5-Oxo-delta-bilirubin. Heme + 5 Reduced acceptor + 4 Oxygen <=> 5-Oxo-delta-bilirubin + Fe2+ + Formaldehyde + 5 Acceptor + 4 H2O (R10468, EC 1.14.99.48). Catalysed by heme oxygenase (staphylobilin-producing): BKP57_15785.
* 3-Phospho-D-glycerate <=> 3-Phospho-D-glyceroyl phosphate. ATP + 3-Phospho-D-glycerate <=> ADP + 3-Phospho-D-glyceroyl phosphate (R01512, EC 2.7.2.3). Catalysed by phosphoglycerate kinase: BKP57_17895.
* 3-Phospho-D-glycerate <=> 3-Phosphonooxypyruvate. 3-Phospho-D-glycerate + NAD+ <=> 3-Phosphonooxypyruvate + NADH + H+ (R01513, EC 1.1.1.95). Catalysed by D-3-phosphoglycerate dehydrogenase / 2-oxoglutarate reductase: BKP57_04570, BKP57_15525.
* L-Serine <=> Pyruvate. L-Serine <=> Pyruvate + Ammonia (R00220, EC 4.3.1.17, 4.3.1.19). Catalysed by L-serine dehydratase: BKP57_09760, BKP57_09765, BKP57_19715, BKP57_19720; threonine dehydratase: BKP57_16735, BKP57_16910.
* L-Serine <=> O-Phospho-L-serine. O-Phospho-L-serine + H2O <=> L-Serine + Orthophosphate (R00582, EC 3.1.3.3). Catalysed by phosphoserine phosphatase: BKP57_04585.
* L-Cystathionine <=> L-Homocysteine. L-Cystathionine + H2O <=> L-Homocysteine + Ammonia + Pyruvate (R01286, EC 4.4.1.13). Catalysed by cysteine-S-conjugate beta-lyase: BKP57_03110, BKP57_15060.
* L-Homocysteine <=> L-Methionine. 5-Methyltetrahydrofolate + L-Homocysteine <=> Tetrahydrofolate + L-Methionine (R00946, EC 2.1.1.13). Catalysed by methionine synthase / methylenetetrahydrofolate reductase (NADH): BKP57_12020.
* 2-(2'-Methylthio)ethylmalic acid <=> 3-(2'-Methylthio)ethylmalic acid (R08620, EC 4.2.1.170). Catalysed by 3-isopropylmalate/(R)-2-methylmalate dehydratase large subunit: BKP57_16725.
* 2-Oxo-5-methylthiopentanoic acid <=> Homomethionine. 2-Oxo-5-methylthiopentanoic acid + L-Amino acid <=> Homomethionine + 2-Oxo acid (R08622, EC 2.6.1.-). Catalysed by branched-chain amino acid aminotransferase: BKP57_04590.
* L-Homocysteine <=> L-Methionine. Betaine + L-Homocysteine <=> N,N-Dimethylglycine + L-Methionine (R02821, EC 2.1.1.5). Catalysed by betaine-homocysteine S-methyltransferase: BKP57_05720.
* L-Homocysteine <=> L-Methionine. 5-Methyltetrahydropteroyltri-L-glutamate + L-Homocysteine <=> Tetrahydropteroyltri-L-glutamate + L-Methionine (R04405, EC 2.1.1.14). Catalysed by 5-methyltetrahydropteroyltriglutamate--homocysteine methyltransferase: BKP57_12025.
* D-Glycerate <=> 2-Phospho-D-glycerate. D-Glycerate + ATP <=> 2-Phospho-D-glycerate + ADP (R08572, EC 2.7.1.165). Catalysed by glycerate 2-kinase: BKP57_15660.
* 2-Phospho-D-glycerate <=> Phosphoenolpyruvate. 2-Phospho-D-glycerate <=> Phosphoenolpyruvate + H2O (R00658, EC 4.2.1.11). Catalysed by enolase 1/2/3: BKP57_17910.
* 2-Phospho-D-glycerate <=> 3-Phospho-D-glycerate (R01518, EC 5.4.2.12). Catalysed by 2,3-bisphosphoglycerate-independent phosphoglycerate mutase: BKP57_17905.
* Ammonia <=> Carbamoyl phosphate. ATP + Ammonia + HCO3- <=> ADP + Carbamoyl phosphate + H2O (R00150, EC 2.7.2.2). Catalysed by carbamate kinase: BKP57_15695.
* Ammonia <=> L-Glutamine. L-Glutamine + H2O <=> L-Glutamate + Ammonia (R00256, EC 3.5.1.2, 6.3.5.5). Catalysed by carbamoyl-phosphate synthase large subunit: BKP57_04290, BKP57_19565; carbamoyl-phosphate synthase small subunit: BKP57_04295, BKP57_19560; phosphoribosylformylglycinamidine synthase subunit PurQ / glutaminase: BKP57_06025.
* L-Proline <=> (S)-1-Pyrroline-5-carboxylate. L-Proline + NAD+ <=> (S)-1-Pyrroline-5-carboxylate + NADH + H+ (R01248, EC 1.5.1.2). Catalysed by pyrroline-5-carboxylate reductase: BKP57_10610.
* L-Proline <=> (S)-1-Pyrroline-5-carboxylate. L-Proline + NADP+ <=> (S)-1-Pyrroline-5-carboxylate + NADPH + H+ (R01251, EC 1.5.1.2). Catalysed by pyrroline-5-carboxylate reductase: BKP57_10610.
* L-Proline <=> (S)-1-Pyrroline-5-carboxylate. L-Proline + Quinone <=> (S)-1-Pyrroline-5-carboxylate + Hydroquinone (R01253, EC 1.5.5.2). Catalysed by proline dehydrogenase: BKP57_04380.
* ATP + Glycerol <=> ADP + sn-Glycerol 3-phosphate (R00847, EC 2.7.1.30). Catalysed by glycerol kinase: BKP57_16890.
* Links Glycerol and Glycerone. Glycerol + NAD+ <=> Glycerone + NADH + H+ (R01034, EC 1.1.1.6). Catalysed by glycerol dehydrogenase: BKP57_05455.
* Links D-Glyceraldehyde and D-Glycerate. D-Glyceraldehyde + NAD+ + H2O <=> D-Glycerate + NADH + H+ (R01752, EC 1.2.1.3). Catalysed by aldehyde dehydrogenase (NAD+): BKP57_00545, BKP57_03305, BKP57_05580, BKP57_10040, BKP57_16000.
* CDP-diacylglycerol <=> Phosphatidylserine. CDP-diacylglycerol + L-Serine <=> CMP + Phosphatidylserine (R01800, EC 2.7.8.8). Catalysed by CDP-diacylglycerol---serine O-phosphatidyltransferase: BKP57_10165.
* Phosphatidylserine <=> Phosphatidylethanolamine. Phosphatidylserine <=> Phosphatidylethanolamine + CO2 (R02055, EC 4.1.1.65). Catalysed by phosphatidylserine decarboxylase: BKP57_10160.
* Phosphatidate <=> CDP-diacylglycerol. CTP + Phosphatidate <=> Diphosphate + CDP-diacylglycerol (R01799, EC 2.7.7.41). Catalysed by phosphatidate cytidylyltransferase: BKP57_20075.
* Phosphatidate <=> 1-Acyl-sn-glycerol 3-phosphate. Phosphatidate + CoA <=> 1-Acyl-sn-glycerol 3-phosphate + Acyl-CoA (R02241, EC 2.3.1.51). Catalysed by 1-acyl-sn-glycerol-3-phosphate acyltransferase: BKP57_00265, BKP57_05345, BKP57_18410.
* 1,2-Diacyl-sn-glycerol <=> Phosphatidate. ATP + 1,2-Diacyl-sn-glycerol <=> ADP + Phosphatidate (R02240, EC 2.7.1.107). Catalysed by diacylglycerol kinase (ATP): BKP57_05905.
* ADP <=> ATP. ATP + NDP <=> ADP + Nucleoside triphosphate (R00331, EC 2.7.4.6). Catalysed by nucleoside-diphosphate kinase: BKP57_00190.
* L-Ornithine <=> L-Glutamate 5-semialdehyde. L-Ornithine + 2-Oxoglutarate <=> L-Glutamate 5-semialdehyde + L-Glutamate (R00667, EC 2.6.1.13). Catalysed by ornithine--oxo-acid transaminase: BKP57_03715.
* L-Glutamate 5-semialdehyde <=> L-Glutamyl 5-phosphate. L-Glutamate 5-semialdehyde + Orthophosphate + NADP+ <=> L-Glutamyl 5-phosphate + NADPH + H+ (R03313, EC 1.2.1.41). Catalysed by glutamate-5-semialdehyde dehydrogenase: BKP57_04620.
* S-Adenosylmethioninamine + Putrescine <=> Spermidine. S-Adenosylmethioninamine + Putrescine <=> 5'-Methylthioadenosine + Spermidine (R01920, EC 2.5.1.16). Catalysed by spermidine synthase: BKP57_12955.
* sn-Glycerol 3-phosphate <=> Glycerone phosphate. sn-Glycerol 3-phosphate + NAD+ <=> Glycerone phosphate + NADH + H+ (R00842, EC 1.1.1.94). Catalysed by glycerol-3-phosphate dehydrogenase (NAD(P)+): BKP57_00240.
* sn-Glycerol 3-phosphate <=> Glycerone phosphate. sn-Glycerol 3-phosphate + NADP+ <=> Glycerone phosphate + NADPH + H+ (R00844, EC 1.1.1.94). Catalysed by glycerol-3-phosphate dehydrogenase (NAD(P)+): BKP57_00240.
* sn-Glycerol 3-phosphate <=> Glycerone phosphate. sn-Glycerol 3-phosphate + FAD <=> Glycerone phosphate + FADH2 (R00848, EC 1.1.5.3). Catalysed by glycerol-3-phosphate dehydrogenase: BKP57_17650.
* sn-Glycerol 3-phosphate <=> 1-Acyl-sn-glycerol 3-phosphate. Acyl phosphate + sn-Glycerol 3-phosphate <=> 1-Acyl-sn-glycerol 3-phosphate + Orthophosphate (R12241, EC 2.3.1.275). Catalysed by acyl phosphate:glycerol-3-phosphate acyltransferase: BKP57_14610, BKP57_18360, BKP57_20725.
* D-Ribulose 5-phosphate <=> D-Xylulose 5-phosphate (R01529, EC 5.1.3.1). Catalysed by ribulose-phosphate 3-epimerase: BKP57_19670.
* 2-Polyprenyl-6-methoxy-1,4-benzoquinone <=> 2-Polyprenyl-3-methyl-6-methoxy-1,4-benzoquinone. 2-Polyprenyl-6-methoxy-1,4-benzoquinone + S-Adenosyl-L-methionine <=> 2-Polyprenyl-3-methyl-6-methoxy-1,4-benzoquinone + S-Adenosyl-L-homocysteine (R08774). Catalysed by demethylmenaquinone methyltransferase / 2-methoxy-6-polyprenyl-1,4-benzoquinol methylase: BKP57_00200.
* D-Fructose 6-phosphate <=> D-Fructose 1,6-bisphosphate. ATP + D-Fructose 6-phosphate <=> ADP + D-Fructose 1,6-bisphosphate (R00756, EC 2.7.1.11). Catalysed by 6-phosphofructokinase 1: BKP57_02535.
* D-Fructose 1,6-bisphosphate <=> Glycerone phosphate + D-Glyceraldehyde 3-phosphate (R01068, EC 4.1.2.13). Catalysed by fructose-bisphosphate aldolase, class I: BKP57_09885; fructose-bisphosphate aldolase, class II: BKP57_08380, BKP57_09900.
* D-Glyceraldehyde 3-phosphate <=> Glycerone phosphate (R01015, EC 5.3.1.1). Catalysed by triosephosphate isomerase (TIM): BKP57_17900.
* D-Glyceraldehyde 3-phosphate <=> 3-Phospho-D-glyceroyl phosphate. D-Glyceraldehyde 3-phosphate + Orthophosphate + NAD+ <=> 3-Phospho-D-glyceroyl phosphate + NADH + H+ (R01061, EC 1.2.1.12, 1.2.1.59). Catalysed by glyceraldehyde 3-phosphate dehydrogenase (phosphorylating): BKP57_17890; glyceraldehyde-3-phosphate dehydrogenase (NAD(P)+) (phosphorylating): BKP57_02465.
* D-Glyceraldehyde 3-phosphate <=> 3-Phospho-D-glyceroyl phosphate. D-Glyceraldehyde 3-phosphate + Orthophosphate + NADP+ <=> 3-Phospho-D-glyceroyl phosphate + NADPH + H+ (R01063, EC 1.2.1.59). Catalysed by glyceraldehyde-3-phosphate dehydrogenase (NAD(P)+) (phosphorylating): BKP57_02465.
* D-Glyceraldehyde 3-phosphate + D-Fructose 6-phosphate <=> D-Erythrose 4-phosphate + D-Xylulose 5-phosphate. D-Fructose 6-phosphate + D-Glyceraldehyde 3-phosphate <=> D-Erythrose 4-phosphate + D-Xylulose 5-phosphate (R01067, EC 2.2.1.1). Catalysed by transketolase: BKP57_10645, BKP57_10650, BKP57_18400, BKP57_20635.
* D-Glyceraldehyde 3-phosphate + Sedoheptulose 7-phosphate <=> D-Xylulose 5-phosphate + D-Ribose 5-phosphate. Sedoheptulose 7-phosphate + D-Glyceraldehyde 3-phosphate <=> D-Ribose 5-phosphate + D-Xylulose 5-phosphate (R01641, EC 2.2.1.1). Catalysed by transketolase: BKP57_10645, BKP57_10650, BKP57_18400, BKP57_20635.
* D-Ribose 5-phosphate <=> 5-Phospho-alpha-D-ribose 1-diphosphate. ATP + D-Ribose 5-phosphate <=> AMP + 5-Phospho-alpha-D-ribose 1-diphosphate (R01049, EC 2.7.6.1). Catalysed by ribose-phosphate pyrophosphokinase: BKP57_10990.
* D-Glyceraldehyde 3-phosphate + Sedoheptulose 7-phosphate <=> D-Erythrose 4-phosphate + D-Fructose 6-phosphate. Sedoheptulose 7-phosphate + D-Glyceraldehyde 3-phosphate <=> D-Erythrose 4-phosphate + D-Fructose 6-phosphate (R08575, EC 2.2.1.2). Catalysed by transaldolase: BKP57_08375.
* D-Fructose 6-phosphate <=> D-Fructose 1,6-bisphosphate. D-Fructose 1,6-bisphosphate + H2O <=> D-Fructose 6-phosphate + Orthophosphate (R00762, EC 3.1.3.11). Catalysed by fructose-1,6-bisphosphatase II: BKP57_08365.
* 2-Oxoadipate <=> Glutaryl-CoA. 2-Oxoadipate + CoA + NAD+ <=> Glutaryl-CoA + CO2 + NADH + H+ (R01933, EC 1.2.1.-). Catalysed by dihydrolipoyl dehydrogenase: BKP57_00600, BKP57_13075, BKP57_19200; 2-oxoglutarate dehydrogenase E2 component (dihydrolipoamide succinyltransferase): BKP57_04205.
* Indole <=> L-Tryptophan. L-Serine + Indole <=> L-Tryptophan + H2O (R00674, EC 4.2.1.20). Catalysed by tryptophan synthase alpha chain: BKP57_14260; tryptophan synthase beta chain: BKP57_14265.
* S-Adenosyl-L-methionine <=> S-Adenosylmethioninamine. S-Adenosyl-L-methionine + H+ <=> S-Adenosylmethioninamine + CO2 (R00178, EC 4.1.1.50). Catalysed by S-adenosylmethionine decarboxylase: BKP57_02460.
* 2,3,4,5-Tetrahydrodipicolinate <=> N-Acetyl-L-2-amino-6-oxopimelate. 2,3,4,5-Tetrahydrodipicolinate + Acetyl-CoA + H2O <=> N-Acetyl-L-2-amino-6-oxopimelate + CoA (R04364, EC 2.3.1.89). Catalysed by tetrahydrodipicolinate N-acetyltransferase: BKP57_19125.
* L-Arginine <=> Urea + L-Ornithine. L-Arginine + H2O <=> L-Ornithine + Urea (R00551, EC 3.5.3.1). Catalysed by arginase: BKP57_12140.
* L-Arginine <=> L-Citrulline. L-Arginine + H2O <=> L-Citrulline + Ammonia (R00552, EC 3.5.3.6). Catalysed by arginine deiminase: BKP57_15680.
* Propanoyl-CoA <=> (S)-Methylmalonyl-CoA. ATP + Propanoyl-CoA + HCO3- <=> ADP + Orthophosphate + (S)-Methylmalonyl-CoA (R01859, EC 6.4.1.3). Catalysed by propionyl-CoA carboxylase beta subunit: BKP57_00565, BKP57_04885.
* Prephenate <=> 3-(4-Hydroxyphenyl)pyruvate. Prephenate + NAD+ <=> 3-(4-Hydroxyphenyl)pyruvate + CO2 + NADH + H+ (R01728, EC 1.3.1.12). Catalysed by prephenate dehydrogenase: BKP57_00160.
* Isocitrate <=> Oxalosuccinate. Isocitrate + NADP+ <=> Oxalosuccinate + NADPH + H+ (R01899, EC 1.1.1.42). Catalysed by isocitrate dehydrogenase: BKP57_02510.
* Oxalosuccinate <=> 2-Oxoglutarate. Oxalosuccinate <=> 2-Oxoglutarate + CO2 (R00268, EC 1.1.1.42). Catalysed by isocitrate dehydrogenase: BKP57_02510.
* (S)-Malate <=> Fumarate. (S)-Malate <=> Fumarate + H2O (R01082, EC 4.2.1.2). Catalysed by fumarate hydratase, class II: BKP57_04070.
* D-Glucose 1-phosphate <=> alpha-D-Glucose 6-phosphate (R00959, EC 5.4.2.2). Catalysed by phosphoglucomutase: BKP57_08595.
* alpha-D-Glucose 6-phosphate <=> beta-D-Glucose 6-phosphate (R02739, EC 5.3.1.9). Catalysed by glucose-6-phosphate isomerase: BKP57_03100.
* beta-D-Glucose 6-phosphate <=> D-Glucono-1,5-lactone 6-phosphate. beta-D-Glucose 6-phosphate + NADP+ <=> D-Glucono-1,5-lactone 6-phosphate + NADPH + H+ (R02736, EC 1.1.1.363, 1.1.1.49). Catalysed by glucose-6-phosphate 1-dehydrogenase: BKP57_08100.
* D-Glucono-1,5-lactone 6-phosphate <=> 6-Phospho-D-gluconate. D-Glucono-1,5-lactone 6-phosphate + H2O <=> 6-Phospho-D-gluconate (R02035, EC 3.1.1.31). Catalysed by 6-phosphogluconolactonase: BKP57_16510.
* 6-Phospho-D-gluconate <=> D-Ribulose 5-phosphate. 6-Phospho-D-gluconate + NADP+ <=> D-Ribulose 5-phosphate + CO2 + NADPH + H+ (R01528, EC 1.1.1.44). Catalysed by 6-phosphogluconate dehydrogenase: BKP57_08015, BKP57_08895.
* 6-Phospho-D-gluconate <=> D-Ribulose 5-phosphate. 6-Phospho-D-gluconate + NAD+ <=> D-Ribulose 5-phosphate + CO2 + NADH + H+ (R10221, EC 1.1.1.343). Catalysed by 6-phosphogluconate dehydrogenase: BKP57_08015, BKP57_08895.
* beta-D-Glucose 6-phosphate <=> D-Glucono-1,5-lactone 6-phosphate. beta-D-Glucose 6-phosphate + NAD+ <=> D-Glucono-1,5-lactone 6-phosphate + NADH + H+ (R10907, EC 1.1.1.363). Catalysed by glucose-6-phosphate 1-dehydrogenase: BKP57_08100.
* alpha-D-Glucose 6-phosphate <=> beta-D-Fructose 6-phosphate (R02740, EC 5.3.1.9). Catalysed by glucose-6-phosphate isomerase: BKP57_03100.
* alpha-D-Glucose 6-phosphate <=> D-Fructose 6-phosphate (R13199, EC 5.3.1.9). Catalysed by glucose-6-phosphate isomerase: BKP57_03100.
* D-Glucose 1-phosphate <=> D-Glucose 6-phosphate (R08639, EC 5.4.2.2). Catalysed by phosphoglucomutase: BKP57_08595.
* D-Glucose 6-phosphate <=> D-Glucose. ATP + D-Glucose <=> ADP + D-Glucose 6-phosphate (R00299, EC 2.7.1.2). Catalysed by glucokinase: BKP57_00865, BKP57_16785.
* D-Gluconic acid <=> 6-Phospho-D-gluconate. ATP + D-Gluconic acid <=> ADP + 6-Phospho-D-gluconate (R01737, EC 2.7.1.12). Catalysed by gluconokinase: BKP57_14540.
* D-Glucose 6-phosphate <=> D-Fructose 6-phosphate (R00771, EC 5.3.1.9). Catalysed by glucose-6-phosphate isomerase: BKP57_03100.
* 1D-myo-Inositol 3-phosphate <=> myo-Inositol. 1D-myo-Inositol 3-phosphate + H2O <=> myo-Inositol + Orthophosphate (R01187, EC 3.1.3.25). Catalysed by myo-inositol-1(or 4)-monophosphatase: BKP57_19235.
* Starch <=> D-Glucose 1-phosphate. Starch + Orthophosphate <=> Amylose + D-Glucose 1-phosphate (R02111, EC 2.4.1.1). Catalysed by pullulanase: BKP57_16300.
* Starch <=> Maltose + Dextrin. Starch <=> Dextrin + Maltose (R02112, EC 3.2.1.133). Catalysed by cyclomaltodextrinase / maltogenic alpha-amylase / neopullulanase: BKP57_03705, BKP57_17175.
* Maltodextrin <=> Maltose. Maltodextrin + H2O <=> Maltose (R11262, EC 3.2.1.133). Catalysed by cyclomaltodextrinase / maltogenic alpha-amylase / neopullulanase: BKP57_03705, BKP57_17175.
* L-Homoserine <=> O-Succinyl-L-homoserine. Succinyl-CoA + L-Homoserine <=> CoA + O-Succinyl-L-homoserine (R01777, EC 2.3.1.46). Catalysed by homoserine O-succinyltransferase/O-acetyltransferase: BKP57_10170.
* O-Succinyl-L-homoserine <=> Succinate + L-Cystathionine. O-Succinyl-L-homoserine + L-Cysteine <=> L-Cystathionine + Succinate (R03260, EC 2.5.1.48). Catalysed by cystathionine gamma-synthase: BKP57_05715.
* Succinate <=> Succinyl-CoA. ATP + Succinate + CoA <=> ADP + Orthophosphate + Succinyl-CoA (R00405, EC 6.2.1.5). Catalysed by succinyl-CoA synthetase alpha subunit: BKP57_19845; succinyl-CoA synthetase beta subunit: BKP57_19840.
* Succinate <=> Fumarate. Quinone + Succinate <=> Hydroquinone + Fumarate (R02164, EC 1.3.5.1). Catalysed by succinate dehydrogenase flavoprotein subunit: BKP57_02255; succinate dehydrogenase iron-sulfur subunit: BKP57_02250; succinate dehydrogenase cytochrome b subunit: BKP57_02260.
* Succinate <=> Succinyl-CoA. Succinyl-CoA + Acetate <=> Acetyl-CoA + Succinate (R10343, EC 2.8.3.18). Catalysed by succinyl-CoA:acetate CoA-transferase: BKP57_09050.
* L-Threonine <=> Glycine. L-Threonine <=> Glycine + Acetaldehyde (R00751, EC 4.1.2.48). Catalysed by threonine aldolase: BKP57_04900.
* L-Threonine <=> 2-Oxobutanoate. L-Threonine <=> 2-Oxobutanoate + Ammonia (R00996, EC 4.3.1.19). Catalysed by threonine dehydratase: BKP57_16735, BKP57_16910.
* Penicillin <=> 6-Aminopenicillanate. Penicillin + H2O <=> Carboxylate + 6-Aminopenicillanate (R02170, EC 3.5.1.11). Catalysed by penicillin G amidase: BKP57_16880.
* Fe-coproporphyrin III <=> Coproporphyrin III. Fe-coproporphyrin III + 2 H+ <=> Coproporphyrin III + Fe2+ (R11329, EC 4.99.1.9). Catalysed by protoporphyrin/coproporphyrin ferrochelatase: BKP57_03810, BKP57_09520.
* Aminofructose 6-phosphate <=> Iminoerythrose 4-phosphate. Aminofructose 6-phosphate + D-Ribose 5-phosphate <=> Iminoerythrose 4-phosphate + Sedoheptulose 7-phosphate (R06590, EC 2.2.1.1). Catalysed by transketolase: BKP57_10645, BKP57_10650, BKP57_18400, BKP57_20635.
* AMP <=> ADP. ATP + AMP <=> 2 ADP (R00127, EC 2.7.4.3). Catalysed by adenylate kinase: BKP57_11465.
* IMP <=> 1-(5'-Phosphoribosyl)-5-formamido-4-imidazolecarboxamide. IMP + H2O <=> 1-(5'-Phosphoribosyl)-5-formamido-4-imidazolecarboxamide (R01127, EC 3.5.4.10). Catalysed by phosphoribosylaminoimidazolecarboxamide formyltransferase / IMP cyclohydrolase: BKP57_06000.
* IMP <=> Xanthosine 5'-phosphate. IMP + NAD+ + H2O <=> Xanthosine 5'-phosphate + NADH + H+ (R01130, EC 1.1.1.205). Catalysed by IMP dehydrogenase: BKP57_10540.
* Xanthosine 5'-phosphate <=> Xanthine. Xanthosine 5'-phosphate + Diphosphate <=> Xanthine + 5-Phospho-alpha-D-ribose 1-diphosphate (R02142, EC 2.4.2.22, 2.4.2.8). Catalysed by hypoxanthine phosphoribosyltransferase: BKP57_11085; xanthine phosphoribosyltransferase: BKP57_04365.
* Xanthosine 5'-phosphate <=> Xanthosine. Xanthosine 5'-phosphate + H2O <=> Xanthosine + Orthophosphate (R02719, EC 3.1.3.5). Catalysed by 5'/3'-nucleotidase: BKP57_12135.
* Xanthosine <=> Xanthine. Xanthosine + H2O <=> Xanthine + D-Ribose (R02143, EC 3.2.2.1). Catalysed by purine nucleosidase: BKP57_17960.
* Xanthosine <=> Xanthine. Xanthosine + Orthophosphate <=> Xanthine + alpha-D-Ribose 1-phosphate (R02297, EC 2.4.2.1). Catalysed by purine-nucleoside phosphorylase: BKP57_00475; purine-nucleoside phosphorylase: BKP57_03135.
* L-Asparagine <=> L-Aspartate. L-Asparagine + H2O <=> L-Aspartate + Ammonia (R00485, EC 3.5.1.1). Catalysed by L-asparaginase: BKP57_00295.
* Sulfate <=> Adenylyl sulfate. ATP + Sulfate <=> Diphosphate + Adenylyl sulfate (R00529, EC 2.7.7.4). Catalysed by sulfate adenylyltransferase: BKP57_10235.
* L-Asparagine <=> L-Aspartate. ATP + L-Aspartate + L-Glutamine + H2O <=> AMP + Diphosphate + L-Asparagine + L-Glutamate (R00578, EC 6.3.5.4). Catalysed by asparagine synthase (glutamine-hydrolysing): BKP57_02930, BKP57_16875.
* (S)-Lactate <=> Pyruvate. (S)-Lactate + NAD+ <=> Pyruvate + NADH + H+ (R00703, EC 1.1.1.27). Catalysed by L-lactate dehydrogenase: BKP57_03395, BKP57_08450.
* Ethanol <=> Acetaldehyde. Ethanol + NAD+ <=> Acetaldehyde + NADH + H+ (R00754, EC 1.1.1.1). Catalysed by acetaldehyde dehydrogenase / alcohol dehydrogenase: BKP57_02910; alcohol dehydrogenase: BKP57_12765.
* 5-Phosphoribosylamine <=> 5-Phospho-alpha-D-ribose 1-diphosphate. 5-Phosphoribosylamine + Diphosphate + L-Glutamate <=> L-Glutamine + 5-Phospho-alpha-D-ribose 1-diphosphate + H2O (R01072, EC 2.4.2.14). Catalysed by amidophosphoribosyltransferase: BKP57_06015.
* L-Leucine <=> 4-Methyl-2-oxopentanoate. L-Leucine + H2O + NAD+ <=> 4-Methyl-2-oxopentanoate + Ammonia + NADH + H+ (R01088, EC 1.4.1.9). Catalysed by leucine dehydrogenase: BKP57_00610.
* L-Leucine <=> 4-Methyl-2-oxopentanoate. L-Leucine + 2-Oxoglutarate <=> 4-Methyl-2-oxopentanoate + L-Glutamate (R01090, EC 2.6.1.42). Catalysed by branched-chain amino acid aminotransferase: BKP57_04590.
* Butanoyl-CoA <=> Crotonoyl-CoA. Butanoyl-CoA + FAD <=> FADH2 + Crotonoyl-CoA (R01175, EC 1.3.8.1, 1.3.8.7). Catalysed by butyryl-CoA dehydrogenase: BKP57_08405; acyl-CoA dehydrogenase: BKP57_16445.
* alpha-D-Glucose <=> beta-D-Glucose (R01602, EC 5.1.3.3). Catalysed by aldose 1-epimerase: BKP57_07810.
* beta-D-Glucose <=> beta-D-Glucose 6-phosphate. ATP + beta-D-Glucose <=> ADP + beta-D-Glucose 6-phosphate (R01600, EC 2.7.1.2). Catalysed by glucokinase: BKP57_00865, BKP57_16785.
* Apo-[acyl-carrier protein] <=> Acyl-carrier protein. CoA + Apo-[acyl-carrier protein] <=> Adenosine 3',5'-bisphosphate + Acyl-carrier protein (R01625, EC 2.7.8.7). Catalysed by holo-[acyl-carrier protein] synthase: BKP57_07330.
* alpha-D-Glucose <=> alpha-D-Glucose 6-phosphate. ATP + alpha-D-Glucose <=> ADP + alpha-D-Glucose 6-phosphate (R01786, EC 2.7.1.2). Catalysed by glucokinase: BKP57_00865, BKP57_16785.
* N6-Acetyl-LL-2,6-diaminoheptanedioate <=> LL-2,6-Diaminoheptanedioate. N6-Acetyl-LL-2,6-diaminoheptanedioate + H2O <=> Acetate + LL-2,6-Diaminoheptanedioate (R02733, EC 3.5.1.47). Catalysed by N-acetyldiaminopimelate deacetylase: BKP57_19130.
* (R,R)-Butane-2,3-diol <=> (R)-Acetoin. (R,R)-Butane-2,3-diol + NAD+ <=> (R)-Acetoin + NADH + H+ (R02946, EC 1.1.1.4). Catalysed by (R,R)-butanediol dehydrogenase / meso-butanediol dehydrogenase / diacetyl reductase: BKP57_16490, BKP57_18800; meso-butanediol dehydrogenase / (S,S)-butanediol dehydrogenase / diacetyl reductase: BKP57_12565.
* (S)-3-Hydroxybutanoyl-CoA <=> Crotonoyl-CoA. (S)-3-Hydroxybutanoyl-CoA <=> Crotonoyl-CoA + H2O (R03026, EC 4.2.1.150, 4.2.1.17). Catalysed by enoyl-CoA hydratase: BKP57_15990; short-chain-enoyl-CoA hydratase: BKP57_15245, BKP57_16015, BKP57_20780.
* (S)-2-Methylbutanoyl-CoA <=> 2-Methylbut-2-enoyl-CoA. (S)-2-Methylbutanoyl-CoA + Acceptor <=> 2-Methylbut-2-enoyl-CoA + Reduced acceptor (R03172, EC 1.3.8.1, 1.3.8.7). Catalysed by butyryl-CoA dehydrogenase: BKP57_08405; acyl-CoA dehydrogenase: BKP57_16445.
* Links (S)-2-Methylbutanoyl-CoA and CoA. (S)-2-Methylbutanoyl-CoA + Enzyme N6-(dihydrolipoyl)lysine <=> CoA + [Dihydrolipoyllysine-residue (2-methylpropanoyl)transferase] S-(2-methylbutanoyl)dihydrolipoyllysine (R03174, EC 2.3.1.168). Catalysed by 2-oxoisovalerate dehydrogenase E2 component (dihydrolipoyl transacylase): BKP57_00585, BKP57_13070.
* (S,S)-Butane-2,3-diol <=> (S)-Acetoin. (S,S)-Butane-2,3-diol + NAD+ <=> (S)-Acetoin + NADH + H+ (R03707, EC 1.1.1.76). Catalysed by meso-butanediol dehydrogenase / (S,S)-butanediol dehydrogenase / diacetyl reductase: BKP57_12565.
* 5-Phosphoribosylamine <=> 5'-Phosphoribosylglycinamide. ATP + 5-Phosphoribosylamine + Glycine <=> ADP + Orthophosphate + 5'-Phosphoribosylglycinamide (R04144, EC 6.3.4.13). Catalysed by phosphoribosylamine---glycine ligase: BKP57_05995.
* 5'-Phosphoribosylglycinamide <=> 5'-Phosphoribosyl-N-formylglycinamide. 10-Formyltetrahydrofolate + 5'-Phosphoribosylglycinamide <=> Tetrahydrofolate + 5'-Phosphoribosyl-N-formylglycinamide (R04325, EC 2.1.2.2). Catalysed by phosphoribosylglycinamide formyltransferase 1: BKP57_06005.
* 5'-Phosphoribosyl-N-formylglycinamide <=> 2-(Formamido)-N1-(5'-phosphoribosyl)acetamidine. ATP + 5'-Phosphoribosyl-N-formylglycinamide + L-Glutamine + H2O <=> ADP + Orthophosphate + 2-(Formamido)-N1-(5'-phosphoribosyl)acetamidine + L-Glutamate (R04463, EC 6.3.5.3). Catalysed by phosphoribosylformylglycinamidine synthase subunit PurS: BKP57_06030; phosphoribosylformylglycinamidine synthase subunit PurQ / glutaminase: BKP57_06025; phosphoribosylformylglycinamidine synthase subunit PurL: BKP57_06020.
* 2-(Formamido)-N1-(5'-phosphoribosyl)acetamidine <=> Aminoimidazole ribotide. ATP + 2-(Formamido)-N1-(5'-phosphoribosyl)acetamidine <=> ADP + Orthophosphate + Aminoimidazole ribotide (R04208, EC 6.3.3.1). Catalysed by phosphoribosylformylglycinamidine cyclo-ligase: BKP57_06010.
* Aminoimidazole ribotide <=> 5-Carboxyamino-1-(5-phospho-D-ribosyl)imidazole. ATP + Aminoimidazole ribotide + HCO3- <=> ADP + Orthophosphate + 5-Carboxyamino-1-(5-phospho-D-ribosyl)imidazole (R07404, EC 6.3.4.18). Catalysed by 5-(carboxyamino)imidazole ribonucleotide synthase: BKP57_06045.
* 5-Carboxyamino-1-(5-phospho-D-ribosyl)imidazole <=> 1-(5-Phospho-D-ribosyl)-5-amino-4-imidazolecarboxylate (R07405, EC 5.4.99.18). Catalysed by 5-(carboxyamino)imidazole ribonucleotide mutase: BKP57_06050.
* 1-(5-Phospho-D-ribosyl)-5-amino-4-imidazolecarboxylate <=> 1-(5'-Phosphoribosyl)-5-amino-4-(N-succinocarboxamide)-imidazole. ATP + 1-(5-Phospho-D-ribosyl)-5-amino-4-imidazolecarboxylate + L-Aspartate <=> ADP + Orthophosphate + 1-(5'-Phosphoribosyl)-5-amino-4-(N-succinocarboxamide)-imidazole (R04591, EC 6.3.2.6). Catalysed by phosphoribosylaminoimidazole-succinocarboxamide synthase: BKP57_06035.
* 1-(5'-Phosphoribosyl)-5-amino-4-(N-succinocarboxamide)-imidazole <=> 1-(5'-Phosphoribosyl)-5-amino-4-imidazolecarboxamide. 1-(5'-Phosphoribosyl)-5-amino-4-(N-succinocarboxamide)-imidazole <=> Fumarate + 1-(5'-Phosphoribosyl)-5-amino-4-imidazolecarboxamide (R04559, EC 4.3.2.2). Catalysed by adenylosuccinate lyase: BKP57_06040, BKP57_08660.
* 1-(5'-Phosphoribosyl)-5-amino-4-imidazolecarboxamide <=> 1-(5'-Phosphoribosyl)-5-formamido-4-imidazolecarboxamide. 10-Formyltetrahydrofolate + 1-(5'-Phosphoribosyl)-5-amino-4-imidazolecarboxamide <=> Tetrahydrofolate + 1-(5'-Phosphoribosyl)-5-formamido-4-imidazolecarboxamide (R04560, EC 2.1.2.3). Catalysed by phosphoribosylaminoimidazolecarboxamide formyltransferase / IMP cyclohydrolase: BKP57_06000.
* (2S,3S)-3-Hydroxy-2-methylbutanoyl-CoA <=> 2-Methylacetoacetyl-CoA. (2S,3S)-3-Hydroxy-2-methylbutanoyl-CoA + NAD+ <=> 2-Methylacetoacetyl-CoA + NADH + H+ (R04203, EC 1.1.1.178, 1.1.1.35). Catalysed by 3-hydroxyacyl-CoA dehydrogenase / 3-hydroxy-2-methylbutyryl-CoA dehydrogenase: BKP57_16440.
* (2S,3S)-3-Hydroxy-2-methylbutanoyl-CoA <=> 2-Methylbut-2-enoyl-CoA. (2S,3S)-3-Hydroxy-2-methylbutanoyl-CoA <=> 2-Methylbut-2-enoyl-CoA + H2O (R04204, EC 4.2.1.17). Catalysed by enoyl-CoA hydratase: BKP57_15990.
* N6-Acetyl-LL-2,6-diaminoheptanedioate <=> N-Acetyl-L-2-amino-6-oxopimelate. N6-Acetyl-LL-2,6-diaminoheptanedioate + 2-Oxoglutarate <=> N-Acetyl-L-2-amino-6-oxopimelate + L-Glutamate (R04467, EC 2.6.1.-). Catalysed by aminotransferase: BKP57_19085.
* 2-Octaprenyl-6-methoxy-1,4-benzoquinone <=> 2-Octaprenyl-3-methyl-6-methoxy-1,4-benzoquinone. 2-Octaprenyl-6-methoxy-1,4-benzoquinone + S-Adenosyl-L-methionine <=> 2-Octaprenyl-3-methyl-6-methoxy-1,4-benzoquinone + S-Adenosyl-L-homocysteine (R04990). Catalysed by demethylmenaquinone methyltransferase / 2-methoxy-6-polyprenyl-1,4-benzoquinol methylase: BKP57_00200.
* meso-2,3-Butanediol <=> (S)-Acetoin. meso-2,3-Butanediol + NAD+ <=> (S)-Acetoin + NADH + H+ (R10504, EC 1.1.1.-). Catalysed by (R,R)-butanediol dehydrogenase / meso-butanediol dehydrogenase / diacetyl reductase: BKP57_16490, BKP57_18800.
* meso-2,3-Butanediol <=> (R)-Acetoin. meso-2,3-Butanediol + NAD+ <=> (R)-Acetoin + NADH + H+ (R10505, EC 1.1.1.-). Catalysed by meso-butanediol dehydrogenase / (S,S)-butanediol dehydrogenase / diacetyl reductase: BKP57_12565.
* Links Sinigrin and Sinigrin-6-phosphate. Sinigrin + Protein N(pi)-phospho-L-histidine <=> Sinigrin-6-phosphate + Protein histidine (R13791, EC 2.7.1.-). Catalysed by beta-glucoside PTS system EIICBA component: BKP57_06340, BKP57_06380, BKP57_06890, BKP57_11605.
* UDP-glucose <=> D-Glucose 1-phosphate. UTP + D-Glucose 1-phosphate <=> Diphosphate + UDP-glucose (R00289, EC 2.7.7.9). Catalysed by UTP--glucose-1-phosphate uridylyltransferase: BKP57_07925, BKP57_14815.
* D-Fructose <=> D-Fructose 6-phosphate. ATP + D-Fructose <=> ADP + D-Fructose 6-phosphate (R00760, EC 2.7.1.4). Catalysed by fructokinase: BKP57_16255.
* Sucrose <=> D-Fructose. Sucrose + H2O <=> D-Fructose + D-Glucose (R00801, EC 3.2.1.20, 3.2.1.26). Catalysed by alpha-glucosidase: BKP57_04400, BKP57_17195; beta-fructofuranosidase: BKP57_16250.
* (S)-3-Methyl-2-oxopentanoic acid + Enzyme N6-(lipoyl)lysine <=> [Dihydrolipoyllysine-residue (2-methylpropanoyl)transferase] S-(2-methylbutanoyl)dihydrolipoyllysine + CO2 (R04225, EC 1.2.4.4). Catalysed by 2-oxoisovalerate dehydrogenase E1 component subunit alpha: BKP57_00595, BKP57_13060; 2-oxoisovalerate dehydrogenase E1 component subunit beta: BKP57_00590, BKP57_13065.
* Enzyme N6-(dihydrolipoyl)lysine + NAD+ <=> Enzyme N6-(lipoyl)lysine + NADH + H+ (R07618, EC 1.8.1.4). Catalysed by dihydrolipoyl dehydrogenase: BKP57_00600, BKP57_13075, BKP57_19200.
* Sinigrin-6-phosphate + H2O <=> Allyl isothiocyanate + Sulfate + D-Glucose 6-phosphate (R13792, EC 3.2.1.86). Catalysed by 6-phospho-beta-glucosidase: BKP57_06330, BKP57_06375, BKP57_06895, BKP57_07705, BKP57_10065, BKP57_11600, BKP57_12770.

Other genes on the map
* BKP57_16635: nitric oxide synthase [K00491; EC 1.14.14.47]
* BKP57_19735: phosphate acyltransferase [K03621; EC 2.3.1.274]
* BKP57_06160: hypothetical protein [K10531; EC 1.14.13.195, 1.14.13.196]
* BKP57_18845: choloylglycine hydrolase [K19200]
* BKP57_07920: hypothetical protein [K23989; EC 3.2.1.96]

Modules complete in this genome
* Lysine biosynthesis, DAP aminotransferase pathway, aspartate => lysine (M00527)
* Valine/isoleucine biosynthesis, pyruvate => valine / 2-oxobutanoate => isoleucine (M00019)
* Cysteine biosynthesis, serine => cysteine (M00021)
* Shikimate pathway, phosphoenolpyruvate + erythrose-4P => chorismate (M00022)
* Tryptophan biosynthesis, chorismate => tryptophan (M00023)
* Riboflavin biosynthesis, plants and bacteria, GTP => riboflavin/FMN/FAD (M00125)
* C10-C20 isoprenoid biosynthesis, bacteria (M00364)
* Histidine biosynthesis, PRPP => histidine (M00026)
* Glyoxylate cycle (M00012)
* Menaquinone biosynthesis, chorismate (+ polyprenyl-PP) => menaquinol (M00116)
* Threonine biosynthesis, aspartate => homoserine => threonine (M00018)
* Leucine biosynthesis, 2-oxoisovalerate => 2-oxoisocaproate (M00432)
* Siroheme biosynthesis, glutamyl-tRNA => siroheme (M00846)
